Organism: Homo sapiens
Category: Metabolic

Description:
A triglyceride (TG, triacylglycerol, TAG, or triacylglyceride) is an ester derived from glycerol and three fatty acids. Triglycerides are the main constituents of body fat in humans and other animals, as well as vegetable fat. They are also present in the blood to enable the bidirectional transference of adipose fat and blood glucose from the liver, and are a major component of human skin oils. (Wikipedia) De novo biosynthesis of triglycerides is also known as the phosphatidic acid pathway, and it is mainly associated with the liver and adipose tissue. All membrane-localized enzymes are coloured dark green in the image. First, dihydroxyacetone phosphate (or glycerone phosphate) from glycolysis is used by the cytosolic enzyme glycerol-3-phosphate dehydrogenase [NAD(+)] to synthesize sn-glycerol 3-phosphate. Second, the mitochondrial outer membrane enzyme glycerol-3-phosphate acyltransferase esterifies an acyl-group to the sn-1 position of sn-glycerol 3-phosphate to form 1-acyl-sn-glycerol 3-phosphate (lysophosphatidic acid or LPA). The next three steps are localized to the endoplasmic reticulum membrane. The enzyme 1-acyl-sn-glycerol-3-phosphate acyltransferase converts LPA into phosphatidic acid (1,2-diacyl-sn-glycerol 3-phosphate) by esterifying an acyl-group to the sn-2 position of the glycerol backbone. Next, magnesium-dependent phosphatidate phosphatase catalyzes the conversion of phosphatidic acid into diacylglycerol. Last, the enzyme diacylglycerol O-acyltransferase synthesizes triacylglycerol from diacylglycerol and a fatty acyl-CoA.

Proteins:
Glycerol-3-phosphate acyltransferase 1, mitochondrial (GPAM, Q9HCL2); Glycerol-3-phosphate dehydrogenase [NAD(+)], cytoplasmic (GPD1, P21695); 1-acyl-sn-glycerol-3-phosphate acyltransferase alpha (AGPAT1, Q99943); Diacylglycerol O-acyltransferase 1 (DGAT1, O75907); Phosphatidate phosphatase LPIN1 (LPIN1, Q14693)

Metabolites:
Anteisopentadecanoyl-CoA; Coenzyme A; DG(i-21:0/a-15:0/0:0); Dihydroxyacetone phosphate; Glycerol 3-phosphate; Hydrogen Ion; Isoheneicosanoyl-CoA; LPA(i-21:0/0:0); NAD; NADH; PA(i-21:0/a-15:0); Phosphate; Stearoyl-CoA; TG(i-21:0/a-15:0/18:0); Water

Reactions:
1. NADH + Dihydroxyacetone phosphate + Hydrogen Ion => NAD + Glycerol 3-phosphate; catalysed by Glycerol-3-phosphate dehydrogenase [NAD(+)], cytoplasmic (GPD1)
2. Isoheneicosanoyl-CoA + Glycerol 3-phosphate => Coenzyme A + LPA(i-21:0/0:0); catalysed by Glycerol-3-phosphate acyltransferase 1, mitochondrial (GPAM)
3. Anteisopentadecanoyl-CoA + LPA(i-21:0/0:0) => Coenzyme A + PA(i-21:0/a-15:0); catalysed by 1-acyl-sn-glycerol-3-phosphate acyltransferase alpha (AGPAT1)
4. Water + PA(i-21:0/a-15:0) => DG(i-21:0/a-15:0/0:0) + Phosphate; catalysed by Phosphatidate phosphatase LPIN1 (LPIN1)
5. DG(i-21:0/a-15:0/0:0) + Stearoyl-CoA => Coenzyme A + TG(i-21:0/a-15:0/18:0); catalysed by Diacylglycerol O-acyltransferase 1 (DGAT1)

Linked pathways:
Glycolysis via Dihydroxyacetone phosphate

References:
PMID 18238778, PMID 21873652, PMID 16214399, PMID 8944226, PMID 24549054, PMID 7772607, PMID 14702039, PMID 17974005

Pathway: De Novo Triacylglycerol Biosynthesis TG(i-21:0/a-15:0/18:0) (SMP0041121, PW042025)